55507.0 (lanl/friendlyNets): Citrate cycle (TCA cycle)
Organism: Schwartzia succinivorans
5 reactions and 10 genes.
The model file names no subsystems; reactions are grouped by the subsystem or pathway that their identifiers have in BiGG, VMH, KEGG or MetaCyc, so a group may be only a fragment of its pathway.

1. Pyruvate:carbon-dioxide ligase (ADP-forming) (rxn00250_c0), EC 6.4.1.1
   ATP + Pyruvate + H2CO3 => ADP + Phosphate + Oxaloacetate + H+  (cytosol)
   Genes: MBE6094686.1

2. (S)-malate:NAD+ oxidoreductase (rxn00248_c0), EC 1.1.1.299, 1.1.1.37
   L-Malate + NAD <=> NADH + Oxaloacetate + H+  (cytosol)
   Genes: MBE6094834.1

3. Succinate:CoA ligase (ADP-forming) (rxn00285_c0), EC 6.2.1.5
   ATP + CoA + Succinate => Succinyl-CoA + ADP + Phosphate  (cytosol)
   Genes: MBE6094361.1 and MBE6094360.1

4. (S)-malate hydro-lyase (fumarate-forming) (rxn00799_c0), EC 4.2.1.2
   L-Malate <=> H2O + Fumarate  (cytosol)
   Genes: MBE6094743.1 or MBE6094744.1

5. 2-oxoglutarate:ferredoxin oxidoreductase (decarboxylating) (rxn14048_c0), EC 1.2.7.3
   CoA + 2-Oxoglutarate + 2 Oxidizedferredoxin => CO2 + H+ + Succinyl-CoA + 2 Reducedferredoxin  (cytosol)
   Genes: MBE6095247.1 or MBE6095249.1 or MBE6095246.1 or MBE6095248.1